L-tryptophan degradation V (side chain pathway) in an organism or community that the file does not name
Subsystem of MGYG000314960.gff (ParkinsonLab/ChickenGIT_modeling), a genome-scale metabolic model of an organism or community that the file does not name. It holds 29 reactions and 1 gene.

reaction | equation | compartment | EC | gene rule | PMID
Acetaldehyde:NAD+ oxidoreductase | H2O + NAD + Acetaldehyde -> 2 H+ + NADH + Acetate | cytosol | 1.2.1.3, 1.1.1.70 | MGYG000314960_4_14724_16154 | -
Acetaldehyde:NADP+ oxidoreductase | H2O + NADP + Acetaldehyde -> 2 H+ + NADPH + Acetate | cytosol | 1.2.1.5 | MGYG000314960_4_14724_16154 | -
3-aminopropanal:NAD+ oxidoreductase | 2 H+ + NADH + beta-Alanine <-> H2O + NAD + 3-Aminopropanal | cytosol | 1.2.1.3, 1.1.1.70 | MGYG000314960_4_14724_16154 | -
Phenylacetaldehyde:NAD+ oxidoreductase | H2O + NAD + alpha-Tolualdehyde <-> H+ + NADH + PACT | cytosol | 1.2.1.5 | MGYG000314960_4_14724_16154 | -
Aldehyde:NADP+ oxidoreductase | H2O + NADP + alpha-Tolualdehyde <-> H+ + NADPH + PACT | cytosol | 1.2.1.5 | MGYG000314960_4_14724_16154 | -
4-Hydroxyphenylacetaldehyde:NAD+ oxidoreductase | H2O + NAD + 4-Hydroxyphenylacetaldehyde <-> 2 H+ + NADH + 4-Hydroxyphenylacetate | cytosol | 1.2.1.29 | MGYG000314960_4_14724_16154 | -
4-Hydroxyphenylacetaldehyde:NADP+ oxidoreductase | H2O + NADP + 4-Hydroxyphenylacetaldehyde <-> 2 H+ + NADPH + 4-Hydroxyphenylacetate | cytosol | 1.2.1.5 | MGYG000314960_4_14724_16154 | -
3,4-Dihydroxyphenylacetaldehyde:NAD+ oxidoreductase | H2O + NAD + Protocatechuatealdehyde <-> 2 H+ + NADH + Homoprotocatechuate | cytosol | 1.2.1.3, 1.1.1.70 | MGYG000314960_4_14724_16154 | -
3,4-Dihydroxyphenylacetaldehyde:NADP+ oxidoreductase | H2O + NADP + Protocatechuatealdehyde <-> 2 H+ + NADPH + Homoprotocatechuate | cytosol | 1.2.1.5 | MGYG000314960_4_14724_16154 | -
3,4-Dihydroxymandelaldehyde:NAD+ oxidoreductase | H2O + NAD + 3,4-Dihydroxymandelaldehyde <-> 2 H+ + NADH + Dihydroxymandelic acid | cytosol | 1.2.1.3, 1.1.1.70 | MGYG000314960_4_14724_16154 | -
3,4-Dihydroxymandelaldehyde:NADP+ oxidoreductase | H2O + NADP + 3,4-Dihydroxymandelaldehyde <-> 2 H+ + NADPH + Dihydroxymandelic acid | cytosol | 1.2.1.5 | MGYG000314960_4_14724_16154 | -
3-Methoxy-4-hydroxyphenylacetaldehyde:NAD+ oxidoreductase | H2O + NAD + 3-Methoxy-4-hydroxyphenylacetaldehyde <-> 2 H+ + NADH + Homovanillate | cytosol | 1.2.1.5 | MGYG000314960_4_14724_16154 | -
3-Methoxy-4-hydroxyphenylacetaldehyde:NADP+ oxidoreductase | H2O + NADP + 3-Methoxy-4-hydroxyphenylacetaldehyde <-> 2 H+ + NADPH + Homovanillate | cytosol | 1.2.1.5 | MGYG000314960_4_14724_16154 | -
3-Methoxy-4-hydroxyphenylglycolaldehyde:NAD+ oxidoreductase | H2O + NAD + 3-Methoxy-4-hydroxyphenylglycolaldehyde <-> 2 H+ + NADH + Vanillylmandelic acid | cytosol | 1.2.1.3, 1.1.1.70 | MGYG000314960_4_14724_16154 | -
3-Methoxy-4-hydroxyphenylglycolaldehyde:NADP+ oxidoreductase | H2O + NADP + 3-Methoxy-4-hydroxyphenylglycolaldehyde <-> 2 H+ + NADPH + Vanillylmandelic acid | cytosol | 1.2.1.5 | MGYG000314960_4_14724_16154 | -
3-Methylimidazole acetaldehyde:NAD+ oxidoreductase | H2O + NAD + Methylimidazoleacetaldehyde <-> 2 H+ + NADH + Methylimidazoleacetate | cytosol | 1.2.1.5 | MGYG000314960_4_14724_16154 | -
Chloral:NAD(P)+ oxidoreductase | NAD + Chloral hydrate -> 2 H+ + NADH + Trichloroacetate | cytosol | 1.2.1.5 | MGYG000314960_4_14724_16154 | -
aldehyde dehydrogenase [NAD(P)+] | H2O + NAD + Butanal -> 2 H+ + NADH + Butyrate | cytosol | 1.2.1.5 | MGYG000314960_4_14724_16154 | -
aldehyde dehydrogenase (indole-3-acetaldehyde, NADP), mitochondrial | H2O + NADP + Indoleacetaldehyde <-> 2 H+ + NADPH + Indoleacetate | cytosol | 1.2.1.5 | MGYG000314960_4_14724_16154 | -
aldehyde dehydrogenase [NAD(P)+] | H2O + NAD + Decanal <-> 2 H+ + NADH + Decanoate | cytosol | 1.2.1.5 | MGYG000314960_4_14724_16154 | -
aldehyde dehydrogenase [NAD(P)+] | H2O + NAD + Dodecanal <-> 2 H+ + NADH + ddca | cytosol | 1.2.1.5 | MGYG000314960_4_14724_16154 | -
aldehyde dehydrogenase [NAD(P)+] | H2O + NAD + tetradecanal <-> 2 H+ + NADH + Myristic acid | cytosol | 1.2.1.5 | MGYG000314960_4_14724_16154 | -
aldehyde dehydrogenase [NAD(P)+] | H2O + NAD + pentanal <-> 2 H+ + NADH + Valerate | cytosol | 1.2.1.5 | MGYG000314960_4_14724_16154 | -
aldehyde dehydrogenase [NAD(P)+] | H2O + NAD + hexanal <-> 2 H+ + NADH + Hexanoate | cytosol | 1.2.1.5 | MGYG000314960_4_14724_16154 | -
aldehyde dehydrogenase [NAD(P)+] | H2O + NAD + Heptanal <-> 2 H+ + NADH + HPA | cytosol | 1.2.1.5 | MGYG000314960_4_14724_16154 | -
aldehyde dehydrogenase [NAD(P)+] | H2O + NAD + nonanal <-> 2 H+ + NADH + Nonanoate | cytosol | 1.2.1.5 | MGYG000314960_4_14724_16154 | -
carboxyphosphamide:NAD+ oxidoreductase | H2O + NAD + Aldophosphamide <-> 2 H+ + NADH + Carboxyphosphamide | cytosol | 1.2.1.5 | MGYG000314960_4_14724_16154 | -
carboxyphosphamide:NADP+ oxidoreductase | H2O + NADP + Aldophosphamide <-> 2 H+ + NADPH + Carboxyphosphamide | cytosol | 1.2.1.5 | MGYG000314960_4_14724_16154 | -
3-carbamoyl-2-phenylpropionaldehyde:NAD+ oxidoreductase | H2O + NAD + 3-Carbamoyl-2-phenylpropionaldehyde <-> 2 H+ + NADH + 3-Carbamoyl-2-phenylpropionic acid | cytosol | 1.2.1.5 | MGYG000314960_4_14724_16154 | -